Path2Models BMID000000141748: Naphthalene degradation
Organism: Microbacterium testaceum (strain StLB037)
2 reactions and 2 genes.
The model assigns no subsystems; reactions are grouped by the KEGG pathway of their KEGG reaction, so a group may be only a fragment of its pathway. Arrows are two-way because the pipeline did not curate directions.

1. 1-hydroxymethylnaphthalene:NAD+ oxidoreductase, EC 1.1.1.1
   H(+) + NADH(2-) + 1-naphthaldehyde ⇌ (1-naphthyl)methanol + NAD(+)  (intracellular)
   Genes: MTES_1527 or MTES_1651

2. (2-naphthyl)methanol:NAD+ oxidoreductase, EC 1.1.1.1, 1.1.1.90
   H(+) + NADH(2-) + 2-naphthaldehyde ⇌ (2-naphthyl)methanol + NAD(+)  (intracellular)
   Genes: MTES_1527 or MTES_1651

Genes: MTES_1527, MTES_1651